Cell wall biosynthesis in Bacteroides fragilis CL05T00C42
Subsystem of AGORA2 Bacteroides fragilis CL05T00C42, a genome-scale metabolic model of Bacteroides fragilis CL05T00C42, version 2.01. It holds 36 reactions and 38 genes.

1. D-alanine-polyphosphoribitol ligase (ALAPGPL)
   45 D-alanine + 45 ATP + Prenol-45n teichoic acid -> 45 AMP + 45 H2O + 45 Diphosphate + Prenol-45n teichoic acid-alanine substituted  (cytosol)
   Genes: unknown gene and HMPREF1079_RS07005 and unknown genes

2. R07384 (CDPEAS)
   CMP + 2 H+ + Plasmenylethanolamine <-> 1-Alkenyl-2-acylglycerol + CDP-ethanolamine(1-)  (cytosol)
   Genes: HMPREF1079_RS12225 or WP_005784008.1

3. Ethanolamine ammonia-lyase (ETHAAL), EC 4.3.1.7
   Ethanolamine -> Acetaldehyde + Ammonium  (cytosol)
   Genes: WP_005791759.1 or HMPREF1079_RS00580

4. Ethanolamine phosphorylase (ETHAP), EC 4.99.1.-
   Ethanolamine + phosphate -> (2-Aminoethyl)phosphonate + Hydrogen peroxide  (cytosol)
   Genes: HMPREF1079_RS03555

5. glucosamine-1-phosphate N-acetyltransferase (G1PACT), EC 2.3.1.157
   Acetyl-CoA + D-Glucosamine 1-phosphate -> N-Acetyl-D-glucosamine 1-phosphate + CoA + H+  (cytosol)
   Genes: 997880.3.4442_5_4.peg

6. glutamine synthetase (uaaAgld) (GLNSP1), EC 6.3.1.2
   ATP + Ammonium + Undecaprenyl-diphospho-N-acetylmuramoyl-(N-acetylglucosamine)-L-alanyl-D-glutamyl-L-lysyl-D-alanyl-D-alanine -> ADP + H+ + phosphate + Undecaprenyl-diphospho-N-acetylmuramoyl-(N-acetylglucosamine)-L-alanyl-D-glutaminyl-L-lysyl-D-alanyl-D-alanine  (cytosol)
   Genes: HMPREF1079_RS04320

7. dTDP-4-oxo-2,6-dideoxy-D-glucose 3,5-epimerase (ODDOGE)
   dTDP-4-oxo-2,6-dideoxy-D-glucose <-> dTDP-4-oxo-2,6-dideoxy-L-mannose  (cytosol)
   Genes: HMPREF1079_RS16240 or HMPREF1079_RS07735 or HMPREF1079_RS14890

8. dTDP-4-oxo-2,6-dideoxy-L-glucose epimerase (ODOGE)
   dTDP-4-oxo-2,6-dideoxy-alpha-D-glucose <-> dTDP-4-oxo-2,6-dideoxy-L-glucose  (cytosol)
   Genes: HMPREF1079_RS14890 or HMPREF1079_RS07735 or HMPREF1079_RS16240

9. phosphoglucosamine mutase (PGAMT), EC 5.4.2.10
   D-Glucosamine 1-phosphate <-> D-Glucosamine 6-phosphate  (cytosol)
   Genes: 997880.3.3018_3.peg

10. DTDP-4-Dehydrorhamnose 3, 5-Epimerase (TDPDRE), EC 5.1.3.13
   dTDP-4-dehydro-6-deoxy-alpha-D-glucose(2-) -> dTDP-4-dehydro-6-deoxy-L-mannose(2-)  (cytosol)
   Genes: WP_005787720.1 or WP_005800731.1 or HMPREF1079_RS04110 or WP_005803215.1 or HMPREF1079_RS05360 or HMPREF1079_RS18350

11. myristoyl-lipoteichoic acid synthesis (n=24), linked, N-acetylglucosamine substituted (TECA5S140), EC 2.7.8.-
   Myristoyllipoteichoic acid (n=24), linked, unsubstituted + 24 UDP-N-acetyl-alpha-D-glucosamine(2-) <-> 24 H+ + Myristoyllipoteichoic acid (n=24), linked, N-acetyl-D-glucosamine + 24 UDP  (cytosol)
   Genes: HMPREF1079_RS09155 or HMPREF1079_RS03170

12. palmitoyl-lipoteichoic acid synthesis (n=24), linked, N-acetylglucosamine substituted (TECA5S160), EC 2.7.8.-
   Palmitoyllipoteichoic acid (n=24), linked, unsubstituted + 24 UDP-N-acetyl-alpha-D-glucosamine(2-) <-> 24 H+ + Palmitoyllipoteichoic acid (n=24), linked, N-acetyl-D-glucosamine + 24 UDP  (cytosol)
   Genes: HMPREF1079_RS09155 or HMPREF1079_RS03170

13. stearoyl-lipoteichoic acid synthesis (n=24), linked, N-acetylglucosamine substituted (TECA5S180), EC 2.7.8.-
   Stearoyllipoteichoic acid (n=24), linked, unsubstituted + 24 UDP-N-acetyl-alpha-D-glucosamine(2-) <-> 24 H+ + Stearoyllipoteichoic acid (n=24), linked, N-acetyl-D-glucosamine + 24 UDP  (cytosol)
   Genes: HMPREF1079_RS03170 or HMPREF1079_RS09155

14. anteisopentadecanoyl-lipoteichoic acid synthesis (n=24), linked, N-acetylglucosamine substituted (TECA5SAI15), EC 2.7.8.-
   Anteisopentadecanoyllipoteichoic acid (n=24), linked, unsubstituted + 24 UDP-N-acetyl-alpha-D-glucosamine(2-) <-> Anteisopentadecanoyllipoteichoic acid (n=24), linked, N-acetyl-D-glucosamine + 24 H+ + 24 UDP  (cytosol)
   Genes: HMPREF1079_RS03170 or HMPREF1079_RS09155

15. anteisoheptadecanoyl-lipoteichoic acid synthesis (n=24), linked, N-acetylglucosamine substituted (TECA5SAI17), EC 2.7.8.-
   Anteisoheptadecanoyllipoteichoic acid (n=24), linked, unsubstituted + 24 UDP-N-acetyl-alpha-D-glucosamine(2-) <-> Anteisoheptadecanoyllipoteichoic acid (n=24), linked, N-acetyl-D-glucosamine + 24 H+ + 24 UDP  (cytosol)
   Genes: HMPREF1079_RS09155 or HMPREF1079_RS03170

16. isotetradecanoyl-lipoteichoic acid synthesis (n=24), linked, N-acetylglucosamine substituted (TECA5SI14), EC 2.7.8.-
   Isotetradecanoyllipoteichoic acid (n=24), linked, unsubstituted + 24 UDP-N-acetyl-alpha-D-glucosamine(2-) <-> 24 H+ + Isotetradecanoyllipoteichoic acid (n=24), linked, N-acetyl-D-glucosamine + 24 UDP  (cytosol)
   Genes: HMPREF1079_RS03170 or HMPREF1079_RS09155

17. isopentadecanoyl-lipoteichoic acid synthesis (n=24), linked, N-acetylglucosamine substituted (TECA5SI15), EC 2.7.8.-
   Isopentadecanoyllipoteichoic acid (n=24), linked, unsubstituted + 24 UDP-N-acetyl-alpha-D-glucosamine(2-) <-> 24 H+ + Isopentadecanoyllipoteichoic acid (n=24), linked, N-acetyl-D-glucosamine + 24 UDP  (cytosol)
   Genes: HMPREF1079_RS03170 or HMPREF1079_RS09155

18. isohexadecanoyl-lipoteichoic acid synthesis (n=24), linked, N-acetylglucosamine substituted (TECA5SI16), EC 2.7.8.-
   Isohexadecanoyllipoteichoic acid (n=24), linked, unsubstituted + 24 UDP-N-acetyl-alpha-D-glucosamine(2-) <-> 24 H+ + Isohexadecanoyllipoteichoic acid (n=24), linked, N-acetyl-D-glucosamine + 24 UDP  (cytosol)
   Genes: HMPREF1079_RS03170 or HMPREF1079_RS09155

19. isoheptadecanoyl-lipoteichoic acid synthesis (n=24), linked, N-acetylglucosamine substituted (TECA5SI17), EC 2.7.8.-
   Isoheptadecanoyllipoteichoic acid (n=24), linked, unsubstituted + 24 UDP-N-acetyl-alpha-D-glucosamine(2-) <-> 24 H+ + Isoheptadecanoyllipoteichoic acid (n=24), linked, N-acetyl-D-glucosamine + 24 UDP  (cytosol)
   Genes: HMPREF1079_RS03170 or HMPREF1079_RS09155

20. UDP-N-acetylenolpyruvoylglucosamine reductase (UAPGR), EC 1.1.1.158
   H+ + NADPH + UDP-N-acetyl-3-O-(1-carboxyvinyl)-D-glucosamine -> NADP+ + UDP-N-acetylmuramate  (cytosol)
   Genes: HMPREF1079_RS05420 or HMPREF1079_RS05800 or WP_005803105.1

21. UDP-N-acetylmuramoyl-L-alanine synthetase (UAMAS), EC 6.3.2.8
   L-alanine + ATP + UDP-N-acetylmuramate -> ADP + H+ + phosphate + UDP-N-acetylmuramoyl-L-alanine  (cytosol)
   Genes: HMPREF1079_RS12205 or WP_005786421.1

22. UDP-N-acetylmuramoyl-L-alanyl-D-glutamate synthetase (UAMAGS), EC 6.3.2.9
   ATP + D-Glutamate + UDP-N-acetylmuramoyl-L-alanine -> ADP + H+ + phosphate + UDP-N-acetylmuramoyl-L-alanyl-D-glutamate  (cytosol)
   Genes: WP_005801874.1 or HMPREF1079_RS12220

23. UDP-N-acetylmuramoyl-L-alanyl-D-glutamate:L-lysine ligase (AMAGLL)
   ATP + L-lysine + UDP-N-acetylmuramoyl-L-alanyl-D-glutamate <-> ADP + H+ + phosphate + UDP-N-acetylmuramoyl-L-alanyl-alpha-D-glutamyl-L-lysine  (cytosol)
   Genes: WP_032497450.1 or HMPREF1079_RS0121470

24. UDP-N-acetylmuramoyl-L-alanyl-D-glutamyl-meso-2,6-diaminopimelate synthetase (UAAGDS), EC 6.3.2.13
   meso-2,6-Diaminoheptanedioate + ATP + UDP-N-acetylmuramoyl-L-alanyl-D-glutamate -> ADP + H+ + phosphate + UDP-N-acetylmuramoyl-L-alanyl-D-gamma-glutamyl-meso-2,6-diaminopimelate  (cytosol)
   Genes: HMPREF1079_RS12230

25. UDP-N-acetylmuramoyl-L-alanyl-D-glutamyl-meso-2,6-diaminopimeloyl-D-alanyl-D-alanine synthetase (UGMDDS), EC 6.3.2.15
   D-Alanyl-D-alanine + ATP + UDP-N-acetylmuramoyl-L-alanyl-D-gamma-glutamyl-meso-2,6-diaminopimelate -> ADP + H+ + phosphate + UDP-N-acetylmuramoyl-L-alanyl-D-glutamyl-meso-2,6-diaminopimeloyl-D-alanyl-D-alanine  (cytosol)

26. phospho-N-acetylmuramoyl-pentapeptide-transferase (meso-2,6-diaminopimelate) (PAPPT3), EC 2.7.8.13
   Undecaprenyl phosphate + UDP-N-acetylmuramoyl-L-alanyl-D-glutamyl-meso-2,6-diaminopimeloyl-D-alanyl-D-alanine -> Undecaprenyl-diphospho-N-acetylmuramoyl-L-alanyl-D-glutamyl-meso-2,6-diaminopimeloyl-D-alanyl-D-alanine + UMP  (cytosol)
   Genes: HMPREF1079_RS12225 or WP_005784008.1

27. UDP-N-acetylglucosamine-N-acetylmuramyl-(pentapeptide)pyrophosphoryl-undecaprenol N-acetylglucosamine transferase (UAGPT3), EC 2.4.1.227
   UDP-N-acetyl-alpha-D-glucosamine(2-) + Undecaprenyl-diphospho-N-acetylmuramoyl-L-alanyl-D-glutamyl-meso-2,6-diaminopimeloyl-D-alanyl-D-alanine -> H+ + Undecaprenyl-diphospho-N-acetylmuramoyl-(N-acetylglucosamine)-L-ala-D-glu-meso-2,6-diaminopimeloyl-D-ala-D-ala + UDP  (cytosol)
   Genes: HMPREF1079_RS12210 or WP_005784003.1

28. glutamine synthetase (uaagmda) (GLNSP3), EC 6.3.1.2
   ATP + Ammonium + Undecaprenyl-diphospho-N-acetylmuramoyl-(N-acetylglucosamine)-L-ala-D-glu-meso-2,6-diaminopimeloyl-D-ala-D-ala -> ADP + H+ + phosphate + Undecaprenyl-diphospho-N-acetylmuramoyl-(N-acetylglucosamine)-L-alanyl-D-glutaminyl-meso-2,6-diaminopimeloyl-D-alanyl-D-alanine  (cytosol)
   Genes: HMPREF1079_RS04320

29. Peptidoglycan subunit synthesis (PEPGLY)
   Peptidoglycan polymer (n-1 subunits) + H+ + Undecaprenyl-diphospho-N-acetylmuramoyl-(N-acetylglucosamine)-L-ala-D-glu-meso-2,6-diaminopimeloyl-D-ala-D-ala -> Peptidoglycan polymer (n subunits) + CO2 + Undecaprenyl diphosphate  (cytosol)
   Genes: HMPREF1079_RS17825

30. undecaprenyl-diphosphatase (UDCPDP), EC 3.6.1.27
   H2O + Undecaprenyl diphosphate -> H+ + phosphate + Undecaprenyl phosphate  (cytosol)
   Genes: WP_005802007.1 or HMPREF1079_RS11280

31. UDP-N-acetylglucosamine:undecaprenylphosphate N-acetylglucosamine -1-phosphate transferase (ACGAMT), EC 2.7.8.33
   UDP-N-acetyl-alpha-D-glucosamine(2-) + Undecaprenyl phosphate -> UMP + Undecaprenyl diphospho N-acetyl-glucosamine  (cytosol)
   Genes: HMPREF1079_RS03170 or HMPREF1079_RS09155

32. phospho-N-acetylmuramoyl-pentapeptide-transferase (gamma-glutamate) (PAPPT2), EC 2.7.8.13
   UDP-N-acetylmuramoyl-L-alanyl-gamma-D-glutamyl-L-lysyl-D-alanyl-D-alanine + Undecaprenyl phosphate -> Undecaprenyl-diphospho-N-acetylmuramoyl-L-alanyl-gamma-D-glutamyl-L-lysyl-D-alanyl-D-alanine + UMP  (cytosol)
   Genes: HMPREF1079_RS12225 or WP_005784008.1

33. UDP-N-acetylglucosamine-N-acetylmuramyl-(pentapeptide)pyrophosphoryl-undecaprenol N-acetylglucosamine transferase (UAGPT2), EC 2.4.1.227
   Undecaprenyl-diphospho-N-acetylmuramoyl-L-alanyl-gamma-D-glutamyl-L-lysyl-D-alanyl-D-alanine + UDP-N-acetyl-alpha-D-glucosamine(2-) -> H+ + Undecaprenyl-diphospho-N-acetylmuramoyl-(N-acetylglucosamine)-L-alanyl-gamma-D-glutamyl-L-lysyl-D-alanyl-D-alanine + UDP  (cytosol)
   Genes: WP_005784003.1 or HMPREF1079_RS12210

34. glutamine synthetase (uaaGgla) (GLNSP2), EC 6.3.1.2
   ATP + Ammonium + Undecaprenyl-diphospho-N-acetylmuramoyl-(N-acetylglucosamine)-L-alanyl-gamma-D-glutamyl-L-lysyl-D-alanyl-D-alanine -> ADP + H+ + phosphate + Undecaprenyl-diphospho-N-acetylmuramoyl-(N-acetylglucosamine)-L-alanyl-D-isoglutaminyl-L-lysyl-D-alanyl-D-alanine  (cytosol)
   Genes: HMPREF1079_RS04320

35. Undecaprenyl diphosphate synthase (UDCPDPS), EC 2.5.1.31
   Farnesyl diphosphate + 8 Isopentenyl diphosphate -> 8 Diphosphate + Undecaprenyl diphosphate  (cytosol)
   Genes: HMPREF1079_RS13525 or HMPREF1079_RS11470

36. URFGTT, EC 2.1.1.-
   2-Octaprenyl-6-methoxy-1,4-benzoquinone + S-Adenosyl-L-methionine -> 2-Octaprenyl-3-methyl-6-methoxy-1,4-benzoquinone + S-Adenosyl-L-homocysteine + H+  (cytosol)
   Genes: 997880.3.4257_13.peg